Lipopolysaccharide biosynthesis in Enterococcus faecium C68
Subsystem of AGORA2 Enterococcus faecium C68, a genome-scale metabolic model of Enterococcus faecium C68, version 2.01. It holds 3 reactions and 4 genes.

1. Glucosyltransferase IV, reversible (GLCTR4r), EC 2.4.1.-
   phosphate + Sucrose <=> D-Fructose + D-Glucose 1-phosphate  (cytosol)
   Genes: WP_002288137.1
   MetaNetX MNXR79288

2. 3-deoxy-manno-octulosonate cytidylyltransferase (KDOCT2), EC 2.7.7.38
   CTP + 3-Deoxy-D-manno-2-octulosonate => CMP-3-deoxy-D-manno-octulosonate + Diphosphate  (cytosol)
   Genes: WP_002296531.1 or EFXG_RS05295
   MetaNetX MNXR69298

3. dTDP-4-dehydrorhamnose reductase, reversible (TDPDRRr), EC 1.1.1.133
   dTDP-4-dehydro-6-deoxy-L-mannose(2-) + H+ + NADPH <=> dTDP-L-rhamnose + NADP+  (cytosol)
   Genes: EFXG_RS09345 or EFXG_RS09345
   MetaNetX MNXR69950